One subsystem of Mada106 (Talon-Jost/SynCom), a genome-scale metabolic model of an organism or community that the file does not name: 28 reactions and 6 genes.

- D-Glucose + ATP → H+ + ADP + D-glucose-6-phosphate in the cytosol. ATP:D-glucose 6-phosphotransferase (EC 2.7.1.1, 2.7.1.2), encoded by gnl_DSMZ_unitig_0_quiver_consensus_1349361_1350293 or gnl_DSMZ_unitig_0_quiver_consensus_1350302_1351264 or gnl_DSMZ_unitig_0_quiver_consensus_1507176_1506424 or gnl_DSMZ_unitig_0_quiver_consensus_1870085_1870753.
- D-glucose-6-phosphate ⇌ D-fructose-6-phosphate in the cytosol. D-glucose-6-phosphate aldose-ketose-isomerase (EC 5.3.1.9), no gene assigned.
- ATP + D-fructose-6-phosphate → H+ + ADP + D-fructose-1,6-bisphosphate in the cytosol. ATP:D-fructose-6-phosphate 1-phosphotransferase (EC 2.7.1.11), no gene assigned.
- D-fructose-1,6-bisphosphate ⇌ Glycerone-phosphate + Glyceraldehyde3-phosphate in the cytosol. D-fructose-1,6-bisphosphate D-glyceraldehyde-3-phosphate-lyase (glycerone-phosphate-forming) (EC 4.1.2.13, 4.1.2.7), encoded by gnl_DSMZ_unitig_0_quiver_consensus_197993_198970.
- H+ + NADH + Glycerone-phosphate → NAD + Glycerol-3-phosphate in the cytosol. sn-Glycerol-3-phosphate:NAD+ 2-oxidoreductase (EC 1.1.1.94), encoded by gnl_DSMZ_unitig_0_quiver_consensus_956862_957848.
- Sedoheptulose 1,7-bisphosphate ⇌ Glycerone-phosphate + D-Erythrose4-phosphate in the cytosol. Sedoheptulose 1,7-bisphosphate D-glyceraldehyde-3-phosphate-lyase (EC 4.1.2.13, 4.1.2.7), encoded by gnl_DSMZ_unitig_0_quiver_consensus_197993_198970.
- D-fructose-1-phosphate ⇌ Glycerone-phosphate + D-Glyceraldehyde in the cytosol. D-Fructose 1-phosphate D-glyceraldehyde-3-phosphate-lyase (EC 4.1.2.13, 4.1.2.7), encoded by gnl_DSMZ_unitig_0_quiver_consensus_197993_198970.
- 1,6-di-O-phosphonato-beta-D-fructofuranose ⇌ Glycerone-phosphate + Glyceraldehyde3-phosphate in the cytosol. beta-D-fructose-1,6-bisphosphate D-glyceraldehyde-3-phosphate-lyase (glycerone-phosphate-forming) (EC 4.1.2.13, 4.1.2.7), encoded by gnl_DSMZ_unitig_0_quiver_consensus_197993_198970.
- CTP + D-fructose-6-phosphate → H+ + CDP + D-fructose-1,6-bisphosphate in the cytosol. CTP:D-fructose-6-phosphate 1-phosphotransferase (EC 2.7.1.11), no gene assigned.
- UTP + D-fructose-6-phosphate → H+ + UDP + D-fructose-1,6-bisphosphate in the cytosol. UTP:D-fructose-6-phosphate 1-phosphotransferase (EC 2.7.1.11), no gene assigned.
- ITP + D-fructose-6-phosphate → H+ + IDP + D-fructose-1,6-bisphosphate in the cytosol. ITP:D-fructose-6-phosphate 1-phosphotransferase (EC 2.7.1.11), no gene assigned.
- beta-D-Glucose 6-phosphate ⇌ D-fructose-6-phosphate in the cytosol. beta-D-Glucose 6-phosphate ketol-isomerase (EC 5.3.1.9), no gene assigned.
- D-glucose-6-phosphate ⇌ beta-D-Glucose 6-phosphate in the cytosol. alpha-D-Glucose 6-phosphate ketol-isomerase (EC 5.3.1.9), no gene assigned.
- beta-D-Glucose + ATP → H+ + ADP + beta-D-Glucose 6-phosphate in the cytosol. ATP:beta-D-glucose 6-phosphotransferase (EC 2.7.1.1, 2.7.1.2), encoded by gnl_DSMZ_unitig_0_quiver_consensus_1349361_1350293 or gnl_DSMZ_unitig_0_quiver_consensus_1350302_1351264 or gnl_DSMZ_unitig_0_quiver_consensus_1507176_1506424 or gnl_DSMZ_unitig_0_quiver_consensus_1870085_1870753.
- ATP + Sedoheptulose7-phosphate → H+ + ADP + Sedoheptulose 1,7-bisphosphate in the cytosol. ATP:Sedoheptulose 7-phosphate 1-phosphotransferase (EC 2.7.1.11), no gene assigned.
- CTP + Sedoheptulose7-phosphate → H+ + CDP + Sedoheptulose 1,7-bisphosphate in the cytosol. CTP:Sedoheptulose 7-phosphate 1-phosphotransferase (EC 2.7.1.11), no gene assigned.
- UTP + Sedoheptulose7-phosphate → H+ + UDP + Sedoheptulose 1,7-bisphosphate in the cytosol. UTP:Sedoheptulose 7-phosphate 1-phosphotransferase (EC 2.7.1.11), no gene assigned.
- ITP + Sedoheptulose7-phosphate → H+ + IDP + Sedoheptulose 1,7-bisphosphate in the cytosol. ITP:Sedoheptulose 7-phosphate 1-phosphotransferase (EC 2.7.1.11), no gene assigned.
- ATP + D-Tagatose 6-phosphate → H+ + ADP + D-Tagatose 1,6-biphosphate in the cytosol. ATP:D-tagatose-6-phosphate 1-phosphotransferase (EC 2.7.1.11), no gene assigned.
- CTP + D-Tagatose 6-phosphate → H+ + CDP + D-Tagatose 1,6-biphosphate in the cytosol. CTP:D-Tagatose 6-phosphate 1-phosphotransferase (EC 2.7.1.11), no gene assigned.
- UTP + D-Tagatose 6-phosphate → H+ + UDP + D-Tagatose 1,6-biphosphate in the cytosol. UTP:D-Tagatose 6-phosphate 1-phosphotransferase (EC 2.7.1.11), no gene assigned.
- ITP + D-Tagatose 6-phosphate → H+ + IDP + D-Tagatose 1,6-biphosphate in the cytosol. ITP:D-Tagatose 6-phosphate 1-phosphotransferase (EC 2.7.1.11), no gene assigned.
- ATP + ALPHA-D-GLUCOSE → H+ + ADP + 6-O-phosphonato-alpha-D-glucopyranose in the cytosol. ATP:alpha-D-glucose 6-phosphotransferase (EC 2.7.1.1, 2.7.1.2), encoded by gnl_DSMZ_unitig_0_quiver_consensus_1349361_1350293 or gnl_DSMZ_unitig_0_quiver_consensus_1350302_1351264 or gnl_DSMZ_unitig_0_quiver_consensus_1507176_1506424 or gnl_DSMZ_unitig_0_quiver_consensus_1870085_1870753.
- 6-O-phosphonato-alpha-D-glucopyranose ⇌ 6-O-phosphonato-beta-D-fructofuranose in the cytosol. alpha-D-Glucose 6-phosphate ketol-isomerase (EC 5.3.1.9), no gene assigned.
- CTP + 6-O-phosphonato-beta-D-fructofuranose → H+ + CDP + 1,6-di-O-phosphonato-beta-D-fructofuranose in the cytosol. CTP:D-fructose-6-phosphate 1-phosphotransferase (EC 2.7.1.11), no gene assigned.
- UTP + 6-O-phosphonato-beta-D-fructofuranose → H+ + UDP + 1,6-di-O-phosphonato-beta-D-fructofuranose in the cytosol. UTP:D-fructose-6-phosphate 1-phosphotransferase (EC 2.7.1.11), no gene assigned.
- ITP + 6-O-phosphonato-beta-D-fructofuranose → H+ + IDP + 1,6-di-O-phosphonato-beta-D-fructofuranose in the cytosol. ITP:D-fructose-6-phosphate 1-phosphotransferase (EC 2.7.1.11), no gene assigned.
- ATP + 6-O-phosphonato-beta-D-fructofuranose → H+ + ADP + 1,6-di-O-phosphonato-beta-D-fructofuranose in the cytosol. ATP:D-fructose-6-phosphate 1-phosphotransferase (EC 2.7.1.11), no gene assigned.

Subsystem: 1,3-propanediol biosynthesis (engineered)